One subsystem of conversion (pg42876/Formicicum_project), a genome-scale metabolic model of Pseudomonas putida KT2440: 8 reactions and 6 genes.
The model file names no subsystems; reactions are grouped by the subsystem or pathway that their identifiers have in BiGG, VMH, KEGG or MetaCyc, so a group may be only a fragment of its pathway.

1. Ammonium+Nicotinamideadeninedinucleotide-reduced+CO2CO2+5,10-Methylenetetrahydrofolate=>Nicotinamideadeninedinucleotide+5,6,7,8-Tetrahydrofolate+Glycine, EC 2.1.2.10, 1.4.4.2, 1.8.1.4
   CO2 CO2_CO2 + Ammonium_H4N + 5,10-Methylenetetrahydrofolate_C20H21N7O6 + Nicotinamide adenine dinucleotide - reduced_C21H27N7O14P2 → Nicotinamide adenine dinucleotide_C21H26N7O14P2 + 5,6,7,8-Tetrahydrofolate_C19H21N7O6 + Glycine_C2H5NO2  (4)
   Genes: PP_0986

2. 2Amino4hydroxy6hydroxymethyl78dihydropteridineC7H9N5O2+ATPC10H12N5O13P3=>AMPC10H12N5O7P+H++2Amino4hydroxy6hydroxymethyl78dihydropteridinediphosphateC7H8N5O8P2
   ATP C10H12N5O13P3_C10H12N5O13P3 + 2 Amino 4 hydroxy 6 hydroxymethyl 7 8 dihydropteridine C7H9N5O2_C7H9N5O2 → AMP C10H12N5O7P_C10H12N5O7P + H+_H + 2 Amino 4 hydroxy 6 hydroxymethyl 7 8 dihydropteridine diphosphate C7H8N5O8P2_C7H8N5O8P2  (4)
   Genes: PP_4698

3. 4-Aminobenzoate+2Amino4hydroxy6hydroxymethyl78dihydropteridinediphosphateC7H8N5O8P2=>Diphosphate+Dihydropteroate, EC 2.5.1.15
   4-Aminobenzoate_C7H6NO2 + 2 Amino 4 hydroxy 6 hydroxymethyl 7 8 dihydropteridine diphosphate C7H8N5O8P2_C7H8N5O8P2 → Diphosphate_HO7P2 + Dihydropteroate_C14H13N6O3  (4)
   Genes: PP_4717

4. H++Nicotinamideadeninedinucleotidephosphate-reduced+5,10-Methylenetetrahydrofolate=>Nicotinamideadeninedinucleotidephosphate+5-Methyltetrahydrofolate, EC 1.5.1.20
   Nicotinamide adenine dinucleotide phosphate - reduced_C21H26N7O17P3 + 5,10-Methylenetetrahydrofolate_C20H21N7O6 + 2 H+_H → 5-Methyltetrahydrofolate_C20H24N7O6 + Nicotinamide adenine dinucleotide phosphate_C21H25N7O17P3  (4)
   Genes: PP_4977

5. 5,10-Methenyltetrahydrofolate+H2OH2O<=>10-Formyltetrahydrofolate+H+, EC 3.5.4.9, 1.5.1.15
   H2O H2O_H2O + 5,10-Methenyltetrahydrofolate_C20H20N7O6 ⇌ 10-Formyltetrahydrofolate_C20H21N7O7 + H+_H  (4)
   Genes: PP_2265

6. 10-Formyltetrahydrofolate+H2OH2O=>H++Formate+5,6,7,8-Tetrahydrofolate, EC 3.5.1.10
   H2O H2O_H2O + 10-Formyltetrahydrofolate_C20H21N7O7 → 5,6,7,8-Tetrahydrofolate_C19H21N7O6 + Formate_CH1O2 + H+_H  (4)
   Genes: PP_0327

7. Nicotinamideadeninedinucleotide+H2OH2O+Glycolaldehyde=>H++Nicotinamideadeninedinucleotide-reduced+GlycolateC2H3O3, EC 1.2.1.21
   H2O H2O_H2O + Nicotinamide adenine dinucleotide_C21H26N7O14P2 + Glycolaldehyde_C2H4O2 → Glycolate C2H3O3_C2H3O3 + Nicotinamide adenine dinucleotide - reduced_C21H27N7O14P2 + 2 H+_H  (4)

8. Nicotinamideadeninedinucleotidephosphate+5,10-Methylenetetrahydrofolate<=>5,10-Methenyltetrahydrofolate+Nicotinamideadeninedinucleotidephosphate-reduced, EC 1.5.1.5
   Nicotinamide adenine dinucleotide phosphate_C21H25N7O17P3 + 5,10-Methylenetetrahydrofolate_C20H21N7O6 ⇌ Nicotinamide adenine dinucleotide phosphate - reduced_C21H26N7O17P3 + 5,10-Methenyltetrahydrofolate_C20H20N7O6  (4)
   Genes: PP_2265

Subsystem: Folate Metabolism